Metabolic pathways - Nostoc edaphicum (part 4 of 7)
KEGG pathway ned01100
Organism: Nostoc edaphicum (Prokaryotes > Bacteria > Cyanobacteriota > Nostoc)
Projected from a reference pathway through KEGG orthologs, so not all of it need apply to this organism.

Cobalamin biosynthesis, aerobic, uroporphyrinogen III => precorrin 2 => cobyrinate a,c-diamide (module M00925, partly present)
(10) Hydrogenobyrinate <=> Hydrogenobyrinate a,c diamide. Hydrogenobyrinate + 2 L-Glutamine + 2 ATP + 2 H2O <=> Hydrogenobyrinate a,c diamide + 2 Orthophosphate + 2 L-Glutamate + 2 ADP (R05224, EC 6.3.5.9). Catalysed by cobyrinic acid a,c-diamide synthase: HUN01_10295.
(11) Hydrogenobyrinate a,c diamide <=> Cob(II)yrinate a,c diamide. Hydrogenobyrinate a,c diamide + Cobalt ion + ATP + H2O <=> Cob(II)yrinate a,c diamide + Orthophosphate + ADP + H+ (R05227, EC 6.6.1.2). Catalysed by cobaltochelatase CobN: cobN (HUN01_16720).

Riboflavin biosynthesis, plants and bacteria, GTP => riboflavin/FMN/FAD (module M00125, partly present)
(1) GTP <=> 2,5-Diamino-6-(5-phospho-D-ribosylamino)pyrimidin-4(3H)-one. GTP + 4 H2O <=> Formate + 2,5-Diamino-6-(5-phospho-D-ribosylamino)pyrimidin-4(3H)-one + 2 Orthophosphate (R00425, EC 3.5.4.25). Catalysed by 3,4-dihydroxy 2-butanone 4-phosphate synthase / GTP cyclohydrolase II: ribA (HUN01_20655).
(2) 2,5-Diamino-6-(5-phospho-D-ribosylamino)pyrimidin-4(3H)-one <=> 5-Amino-6-(5'-phosphoribosylamino)uracil. 2,5-Diamino-6-(5-phospho-D-ribosylamino)pyrimidin-4(3H)-one + H2O <=> 5-Amino-6-(5'-phosphoribosylamino)uracil + Ammonia (R03459, EC 3.5.4.26). Catalysed by diaminohydroxyphosphoribosylaminopyrimidine deaminase / 5-amino-6-(5-phosphoribosylamino)uracil reductase: ribD (HUN01_17485).
(3) 5-Amino-6-(5'-phosphoribosylamino)uracil <=> 5-Amino-6-(5'-phospho-D-ribitylamino)uracil. 5-Amino-6-(5'-phospho-D-ribitylamino)uracil + NADP+ <=> 5-Amino-6-(5'-phosphoribosylamino)uracil + NADPH + H+ (R03458, EC 1.1.1.193). Catalysed by diaminohydroxyphosphoribosylaminopyrimidine deaminase / 5-amino-6-(5-phosphoribosylamino)uracil reductase: ribD.
(4) 5-Amino-6-(5'-phospho-D-ribitylamino)uracil <=> 5-Amino-6-(1-D-ribitylamino)uracil. Reaction R07280. No gene is listed for this step.
(5) New starting compound: D-Ribulose 5-phosphate <=> L-3,4-Dihydroxybutan-2-one 4-phosphate. D-Ribulose 5-phosphate <=> L-3,4-Dihydroxybutan-2-one 4-phosphate + Formate (R07281, EC 4.1.99.12). Catalysed by 3,4-dihydroxy 2-butanone 4-phosphate synthase / GTP cyclohydrolase II: ribA.
(6) 5-Amino-6-(1-D-ribitylamino)uracil + L-3,4-Dihydroxybutan-2-one 4-phosphate <=> 6,7-Dimethyl-8-(D-ribityl)lumazine. 5-Amino-6-(1-D-ribitylamino)uracil + L-3,4-Dihydroxybutan-2-one 4-phosphate <=> 6,7-Dimethyl-8-(D-ribityl)lumazine + 2 H2O + Orthophosphate (R04457, EC 2.5.1.78). Catalysed by 6,7-dimethyl-8-ribityllumazine synthase: HUN01_09430.
(7) 6,7-Dimethyl-8-(D-ribityl)lumazine <=> Riboflavin. 2 6,7-Dimethyl-8-(D-ribityl)lumazine <=> Riboflavin + 5-Amino-6-(1-D-ribitylamino)uracil (R00066, EC 2.5.1.9). Catalysed by riboflavin synthase: HUN01_23550.
(8) Riboflavin <=> FMN. ATP + Riboflavin <=> ADP + FMN (R00549, EC 2.7.1.26). Catalysed by riboflavin kinase / FMN adenylyltransferase: HUN01_20455.
(9) FMN <=> FAD. ATP + FMN <=> Diphosphate + FAD (R00161, EC 2.7.7.2). Catalysed by riboflavin kinase / FMN adenylyltransferase: HUN01_20455.

Methionine biosynthesis, aspartate => homoserine => methionine (module M00017, partly present)
(1) L-Aspartate <=> 4-Phospho-L-aspartate. Reaction R00480 (HUN01_19110), as in step 1 of module M00527.
(2) 4-Phospho-L-aspartate <=> L-Aspartate 4-semialdehyde. Reaction R02291 (HUN01_21430), as in step 2 of module M00527.
(3) L-Aspartate 4-semialdehyde <=> L-Homoserine. Reaction R01773 (HUN01_16935), as in step 3 of module M00018. Alternatively: Reaction R01775 (HUN01_16935), as in step 3 of module M00018.
(4) L-Homoserine <=> O-Succinyl-L-homoserine. Succinyl-CoA + L-Homoserine <=> CoA + O-Succinyl-L-homoserine (R01777, EC 2.3.1.46). Catalysed by homoserine O-acetyltransferase/O-succinyltransferase: metX (HUN01_02100), metX (HUN01_34700).
(5) O-Succinyl-L-homoserine <=> L-Cystathionine. Reaction R03260. No gene is listed for this step.
(6) From the product of step 3: L-Homoserine <=> O-Phospho-L-homoserine. Reaction R01771 (HUN01_10200), as in step 4 of module M00018.
(7) O-Phospho-L-homoserine <=> L-Cystathionine. Reaction R13363. No gene is listed for this step.
(8) L-Cystathionine <=> L-Homocysteine. Reaction R01286. No gene is listed for this step.
(9) L-Homocysteine <=> L-Methionine. 5-Methyltetrahydrofolate + L-Homocysteine <=> Tetrahydrofolate + L-Methionine (R00946, EC 2.1.1.13). Catalysed by 5-methyltetrahydrofolate--homocysteine methyltransferase: metH (HUN01_05140). Alternatively: 5-Methyltetrahydropteroyltri-L-glutamate + L-Homocysteine <=> Tetrahydropteroyltri-L-glutamate + L-Methionine (R04405, EC 2.1.1.14). Catalysed by 5-methyltetrahydropteroyltriglutamate--homocysteine methyltransferase: metE (HUN01_02720).

Cobalamin biosynthesis, cobyrinate a,c-diamide => cobalamin (module M00122, partly present)
(1) Cob(II)yrinate a,c diamide <=> Adenosyl cobyrinate a,c diamide. 2 ATP + 2 Cob(II)yrinate a,c diamide + [Reduced NADPH---hemoprotein reductase] <=> 2 Triphosphate + 2 Adenosyl cobyrinate a,c diamide + [Oxidized NADPH---hemoprotein reductase] (R12184, EC 2.5.1.17). Catalysed by cob(I)alamin adenosyltransferase: HUN01_03635; cob(I)alamin adenosyltransferase: HUN01_19805, cobO (HUN01_25420).
(2) Adenosyl cobyrinate a,c diamide <=> Adenosyl cobyrinate hexaamide. Adenosyl cobyrinate a,c diamide + 4 L-Glutamine + 4 ATP + 4 H2O <=> Adenosyl cobyrinate hexaamide + 4 L-Glutamate + 4 Orthophosphate + 4 ADP (R05225, EC 6.3.5.10). Catalysed by adenosylcobyric acid synthase: cobQ (HUN01_22180).
(3) Adenosyl cobyrinate hexaamide <=> Adenosyl cobinamide. ATP + Adenosyl cobyrinate hexaamide + (R)-1-Aminopropan-2-ol <=> ADP + Orthophosphate + Adenosyl cobinamide (R07302, EC 6.3.1.10). Catalysed by adenosylcobinamide-phosphate synthase: HUN01_06370.
(4) Adenosyl cobinamide <=> Adenosyl cobinamide phosphate. Adenosyl cobinamide + ATP <=> Adenosyl cobinamide phosphate + ADP (R05221, EC 2.7.1.156). Catalysed by adenosylcobinamide kinase / adenosylcobinamide-phosphate guanylyltransferase: cobU (HUN01_27715). Alternatively: Adenosyl cobinamide + GTP <=> Adenosyl cobinamide phosphate + GDP (R06558, EC 2.7.1.156). Catalysed by adenosylcobinamide kinase / adenosylcobinamide-phosphate guanylyltransferase: cobU.
- Alternative to steps 3-4: Adenosyl cobyrinate hexaamide <=> Adenosyl cobinamide phosphate. Adenosyl cobyrinate hexaamide + D-1-Aminopropan-2-ol O-phosphate + ATP <=> Adenosyl cobinamide phosphate + ADP + Orthophosphate (R06529, EC 6.3.1.10). Catalysed by adenosylcobinamide-phosphate synthase: HUN01_06370.
(5) Adenosyl cobinamide phosphate <=> Adenosine-GDP-cobinamide. Adenosyl cobinamide phosphate + GTP <=> Adenosine-GDP-cobinamide + Diphosphate (R05222, EC 2.7.7.62). Catalysed by adenosylcobinamide kinase / adenosylcobinamide-phosphate guanylyltransferase: cobU.
(6) New starting compound: Dimethylbenzimidazole <=> N1-(5-Phospho-alpha-D-ribosyl)-5,6-dimethylbenzimidazole. Reaction R04148. No gene is listed for this step.
(7) N1-(5-Phospho-alpha-D-ribosyl)-5,6-dimethylbenzimidazole <=> alpha-Ribazole. Reaction R04594. No gene is listed for this step.
(8) Adenosine-GDP-cobinamide + alpha-Ribazole <=> Cobamide coenzyme. Cobamide coenzyme + GMP <=> Adenosine-GDP-cobinamide + alpha-Ribazole (R05223, EC 2.7.8.26). Catalysed by adenosylcobinamide-GDP ribazoletransferase: HUN01_09485.

Pimeloyl-ACP biosynthesis, BioC-BioH pathway, malonyl-ACP => pimeloyl-ACP (module M00572, partly present)
(1) Malonyl-[acyl-carrier protein] <=> Malonyl-[acp] methyl ester. Reaction R09543. No gene is listed for this step.
(2) Malonyl-[acp] methyl ester <=> 3-Ketoglutaryl-[acp] methyl ester. Malonyl-[acp] methyl ester + Malonyl-[acyl-carrier protein] <=> 3-Ketoglutaryl-[acp] methyl ester + CO2 + Acyl-carrier protein (R10115, EC 2.3.1.179). Catalysed by 3-oxoacyl-[acyl-carrier-protein] synthase II: HUN01_13875, fabF.
(3) 3-Ketoglutaryl-[acp] methyl ester <=> 3-Hydroxyglutaryl-[acp] methyl ester. 3-Ketoglutaryl-[acp] methyl ester + NADPH + H+ <=> 3-Hydroxyglutaryl-[acp] methyl ester + NADP+ (R10116, EC 1.1.1.100). Catalysed by 3-oxoacyl-[acyl-carrier protein] reductase: HUN01_01035, HUN01_01105, HUN01_11840, fabG, HUN01_28875.
(4) 3-Hydroxyglutaryl-[acp] methyl ester <=> Enoylglutaryl-[acp] methyl ester. 3-Hydroxyglutaryl-[acp] methyl ester <=> Enoylglutaryl-[acp] methyl ester + H2O (R10117, EC 4.2.1.59). Catalysed by 3-hydroxyacyl-[acyl-carrier-protein] dehydratase: fabZ.
(5) Enoylglutaryl-[acp] methyl ester <=> Glutaryl-[acp] methyl ester. Enoylglutaryl-[acp] methyl ester + NADPH + H+ <=> Glutaryl-[acp] methyl ester + NADP+ (R10118, EC 1.3.1.10). Catalysed by enoyl-[acyl-carrier protein] reductase I: fabI.
(6) Glutaryl-[acp] methyl ester <=> 3-Ketopimeloyl-[acp] methyl ester. Glutaryl-[acp] methyl ester + Malonyl-[acyl-carrier protein] <=> 3-Ketopimeloyl-[acp] methyl ester + CO2 + Acyl-carrier protein (R10119, EC 2.3.1.179). Catalysed by 3-oxoacyl-[acyl-carrier-protein] synthase II: HUN01_13875, fabF.
(7) 3-Ketopimeloyl-[acp] methyl ester <=> 3-Hydroxypimeloyl-[acp] methyl ester. 3-Ketopimeloyl-[acp] methyl ester + NADPH + H+ <=> 3-Hydroxypimeloyl-[acp] methyl ester + NADP+ (R10120, EC 1.1.1.100). Catalysed by 3-oxoacyl-[acyl-carrier protein] reductase: HUN01_01035, HUN01_01105, HUN01_11840, fabG, HUN01_28875.
(8) 3-Hydroxypimeloyl-[acp] methyl ester <=> Enoylpimeloyl-[acp] methyl ester. 3-Hydroxypimeloyl-[acp] methyl ester <=> Enoylpimeloyl-[acp] methyl ester + H2O (R10121, EC 4.2.1.59). Catalysed by 3-hydroxyacyl-[acyl-carrier-protein] dehydratase: fabZ.
(9) Enoylpimeloyl-[acp] methyl ester <=> Pimeloyl-[acyl-carrier protein] methyl ester. Enoylpimeloyl-[acp] methyl ester + NADPH + H+ <=> Pimeloyl-[acyl-carrier protein] methyl ester + NADP+ (R10122, EC 1.3.1.10). Catalysed by enoyl-[acyl-carrier protein] reductase I: fabI.
(10) Pimeloyl-[acyl-carrier protein] methyl ester <=> Pimeloyl-[acyl-carrier protein]. Reaction R09725. No gene is listed for this step.

Shikimate pathway, phosphoenolpyruvate + erythrose-4P => chorismate (module M00022, partly present)
(1) Phosphoenolpyruvate + D-Erythrose 4-phosphate <=> 2-Dehydro-3-deoxy-D-arabino-heptonate 7-phosphate. Phosphoenolpyruvate + D-Erythrose 4-phosphate + H2O <=> 2-Dehydro-3-deoxy-D-arabino-heptonate 7-phosphate + Orthophosphate (R01826, EC 2.5.1.54). Catalysed by 3-deoxy-7-phosphoheptulonate synthase: HUN01_06135; 3-deoxy-7-phosphoheptulonate synthase: aroF (HUN01_12775), aroF (HUN01_19900), aroF (HUN01_30025).
(2) 2-Dehydro-3-deoxy-D-arabino-heptonate 7-phosphate <=> 3-Dehydroquinate. 2-Dehydro-3-deoxy-D-arabino-heptonate 7-phosphate <=> 3-Dehydroquinate + Orthophosphate (R03083, EC 4.2.3.4). Catalysed by 3-dehydroquinate synthase: HUN01_30055, HUN01_30660.
(3) 3-Dehydroquinate <=> 3-Dehydroshikimate. 3-Dehydroquinate <=> 3-Dehydroshikimate + H2O (R03084, EC 4.2.1.10). Catalysed by 3-dehydroquinate dehydratase II: aroQ (HUN01_08015).
(4) 3-Dehydroshikimate <=> Shikimate. Reaction R02413. No gene is listed for this step.
(5) Shikimate <=> Shikimate 3-phosphate. ATP + Shikimate <=> ADP + Shikimate 3-phosphate (R02412, EC 2.7.1.71). Catalysed by shikimate kinase: HUN01_31270.
(6) Shikimate 3-phosphate <=> 5-O-(1-Carboxyvinyl)-3-phosphoshikimate. Phosphoenolpyruvate + Shikimate 3-phosphate <=> Orthophosphate + 5-O-(1-Carboxyvinyl)-3-phosphoshikimate (R03460, EC 2.5.1.19). Catalysed by 3-phosphoshikimate 1-carboxyvinyltransferase: aroA (HUN01_10865).
(7) 5-O-(1-Carboxyvinyl)-3-phosphoshikimate <=> Chorismate. 5-O-(1-Carboxyvinyl)-3-phosphoshikimate <=> Chorismate + Orthophosphate (R01714, EC 4.2.3.5). Catalysed by chorismate synthase: aroC (HUN01_17855).

De novo pyrimidine biosynthesis, glutamine (+ PRPP) => UMP (module M00051, partly present)
(1) L-Glutamine <=> Carbamoyl phosphate. Reaction R00575 (carB, carA), as in step 2 of module M00978.
(2) Carbamoyl phosphate <=> N-Carbamoyl-L-aspartate. Carbamoyl phosphate + L-Aspartate <=> Orthophosphate + N-Carbamoyl-L-aspartate (R01397, EC 2.1.3.2). Catalysed by aspartate carbamoyltransferase catalytic subunit: HUN01_16620.
(3) N-Carbamoyl-L-aspartate <=> (S)-Dihydroorotate. (S)-Dihydroorotate + H2O <=> N-Carbamoyl-L-aspartate (R01993, EC 3.5.2.3). Catalysed by dihydroorotase: HUN01_04465, HUN01_09255.
(4) (S)-Dihydroorotate <=> Orotate. (S)-Dihydroorotate + Quinone <=> Orotate + Hydroquinone (R01868, EC 1.3.5.2). Catalysed by dihydroorotate dehydrogenase: HUN01_18560.
(5) Orotate + 5-Phospho-alpha-D-ribose 1-diphosphate <=> Orotidine 5'-phosphate. Orotidine 5'-phosphate + Diphosphate <=> Orotate + 5-Phospho-alpha-D-ribose 1-diphosphate (R01870, EC 2.4.2.10). Catalysed by orotate phosphoribosyltransferase: HUN01_25290, pyrE (HUN01_34710); uridine monophosphate synthetase: HUN01_06080.
(6) Orotidine 5'-phosphate <=> UMP. Orotidine 5'-phosphate <=> UMP + CO2 (R00965, EC 4.1.1.23). Catalysed by orotidine-5'-phosphate decarboxylase: pyrF (HUN01_14875); uridine monophosphate synthetase: HUN01_06080.

Thiamine biosynthesis, prokaryotes, AIR (+ DXP/tyrosine) => TMP/TPP (module M00127, partly present)
(1) Sulfur-carrier protein <=> Adenylyl-[sulfur-carrier protein]. Reaction R07459. No gene is listed for this step.
(2) Adenylyl-[sulfur-carrier protein] <=> Thiocarboxy-[sulfur-carrier protein]. Reaction R07461. No gene is listed for this step.
(3) New starting compound: L-Tyrosine <=> Iminoglycine. Reaction R10246. No gene is listed for this step.
(4) 1-Deoxy-D-xylulose 5-phosphate + Iminoglycine + Thiocarboxy-[sulfur-carrier protein] <=> 2-[(2R,5Z)-2-Carboxy-4-methylthiazol-5(2H)-ylidene]ethyl phosphate. 1-Deoxy-D-xylulose 5-phosphate + Iminoglycine + Thiocarboxy-[sulfur-carrier protein] <=> 2-[(2R,5Z)-2-Carboxy-4-methylthiazol-5(2H)-ylidene]ethyl phosphate + Sulfur-carrier protein + 2 H2O (R10247, EC 2.8.1.10). Catalysed by thiazole synthase: thiO (HUN01_13420).
(5) 2-[(2R,5Z)-2-Carboxy-4-methylthiazol-5(2H)-ylidene]ethyl phosphate <=> 2-(2-Carboxy-4-methylthiazol-5-yl)ethyl phosphate. Reaction R09977. No gene is listed for this step.
(6) New starting compound: Aminoimidazole ribotide <=> 4-Amino-2-methyl-5-(phosphooxymethyl)pyrimidine. Aminoimidazole ribotide + S-Adenosyl-L-methionine <=> 4-Amino-2-methyl-5-(phosphooxymethyl)pyrimidine + 5'-Deoxyadenosine + L-Methionine + Formate + CO (R03472, EC 4.1.99.17). Catalysed by phosphomethylpyrimidine synthase: thiC (HUN01_29165).
(7) 4-Amino-2-methyl-5-(phosphooxymethyl)pyrimidine <=> 4-Amino-5-hydroxymethyl-2-methylpyrimidine diphosphate. ATP + 4-Amino-2-methyl-5-(phosphooxymethyl)pyrimidine <=> ADP + 4-Amino-5-hydroxymethyl-2-methylpyrimidine diphosphate (R04509, EC 2.7.4.7). Catalysed by hydroxymethylpyrimidine/phosphomethylpyrimidine kinase: thiD (HUN01_25370).
(8) 4-Amino-5-hydroxymethyl-2-methylpyrimidine diphosphate + 2-(2-Carboxy-4-methylthiazol-5-yl)ethyl phosphate <=> Thiamin monophosphate. 4-Amino-5-hydroxymethyl-2-methylpyrimidine diphosphate + 2-(2-Carboxy-4-methylthiazol-5-yl)ethyl phosphate <=> Thiamin monophosphate + Diphosphate + CO2 (R10712, EC 2.5.1.3). Catalysed by thiamine-phosphate pyrophosphorylase: HUN01_29275.
(9) Thiamin monophosphate <=> Thiamin diphosphate. ATP + Thiamin monophosphate <=> ADP + Thiamin diphosphate (R00617, EC 2.7.4.16). Catalysed by thiamine-monophosphate kinase: HUN01_22665.

Pantothenate biosynthesis, valine/L-aspartate => pantothenate (module M00119, partly present)
(1) L-Valine <=> 3-Methyl-2-oxobutanoic acid. Reaction R01214. No gene is listed for this step.
(2) 3-Methyl-2-oxobutanoic acid <=> 2-Dehydropantoate. 5,10-Methylenetetrahydrofolate + 3-Methyl-2-oxobutanoic acid + H2O <=> Tetrahydrofolate + 2-Dehydropantoate (R01226, EC 2.1.2.11). Catalysed by 3-methyl-2-oxobutanoate hydroxymethyltransferase: panB (HUN01_08675).
(3) 2-Dehydropantoate <=> (R)-Pantoate. (R)-Pantoate + NADP+ <=> 2-Dehydropantoate + NADPH + H+ (R02472, EC 1.1.1.169). Catalysed by 2-dehydropantoate 2-reductase: HUN01_05980.
(4) New starting compound: L-Aspartate <=> beta-Alanine. L-Aspartate <=> beta-Alanine + CO2 (R00489, EC 4.1.1.11). Catalysed by aspartate 1-decarboxylase: HUN01_15715; aspartate 1-decarboxylase: panP (HUN01_32210).
(5) (R)-Pantoate + beta-Alanine <=> Pantothenate. ATP + (R)-Pantoate + beta-Alanine <=> AMP + Diphosphate + Pantothenate (R02473, EC 6.3.2.1). Catalysed by pantoate ligase / CMP/dCMP kinase: HUN01_28695.

Proline metabolism (module M00972, partly present)
(1) L-Ornithine <=> L-Glutamate 5-semialdehyde. L-Ornithine + 2-Oxoglutarate <=> L-Glutamate 5-semialdehyde + L-Glutamate (R00667, EC 2.6.1.13). Catalysed by ornithine--oxo-acid transaminase: rocD (HUN01_02555).
(2) L-Glutamate 5-semialdehyde <=> (S)-1-Pyrroline-5-carboxylate. L-Glutamate 5-semialdehyde <=> (S)-1-Pyrroline-5-carboxylate + H2O (R03314). Non-enzymatic.
(3) (S)-1-Pyrroline-5-carboxylate <=> L-Proline. L-Proline + NAD+ <=> (S)-1-Pyrroline-5-carboxylate + NADH + H+ (R01248, EC 1.5.1.2). Catalysed by pyrroline-5-carboxylate reductase: proC. Alternatively: Reaction R01251 (proC), as in step 4 of module M00015.
(4) L-Proline <=> (S)-1-Pyrroline-5-carboxylate. Reaction R01253 (pruA), as in step 1 of module M00970.

Phenylalanine biosynthesis, chorismate => phenylpyruvate => phenylalanine (module M00024, partly present)
(1) Chorismate <=> Prephenate (R01715, EC 5.4.99.5). Catalysed by chorismate mutase: aroH (HUN01_05515); chorismate mutase / prephenate dehydrogenase: tyrA (HUN01_30065).
(2) Prephenate <=> Phenylpyruvate. Prephenate <=> Phenylpyruvate + H2O + CO2 (R01373, EC 4.2.1.51). Catalysed by prephenate dehydratase: pheA (HUN01_14780).
(3) Phenylpyruvate <=> L-Phenylalanine. L-Phenylalanine + 2-Oxoglutarate <=> Phenylpyruvate + L-Glutamate (R00694, EC 2.6.1.1, 2.6.1.9). Catalysed by aspartate aminotransferase: HUN01_34240; histidinol-phosphate aminotransferase: hisC, HUN01_18475.

Tyrosine biosynthesis, chorismate => HPP => tyrosine (module M00025, partly present)
(1) Chorismate <=> Prephenate. Reaction R01715 (aroH, tyrA), as in step 1 of module M00024.
(2) Prephenate <=> 3-(4-Hydroxyphenyl)pyruvate. Prephenate + NAD+ <=> 3-(4-Hydroxyphenyl)pyruvate + CO2 + NADH + H+ (R01728, EC 1.3.1.12). Catalysed by chorismate mutase / prephenate dehydrogenase: tyrA.
(3) 3-(4-Hydroxyphenyl)pyruvate <=> L-Tyrosine. L-Tyrosine + 2-Oxoglutarate <=> 3-(4-Hydroxyphenyl)pyruvate + L-Glutamate (R00734, EC 2.6.1.1, 2.6.1.9). Catalysed by aspartate aminotransferase: HUN01_34240; histidinol-phosphate aminotransferase: hisC, HUN01_18475.

GABA (gamma-Aminobutyrate) shunt (module M00027, partly present)
(1) L-Glutamate <=> 4-Aminobutanoate. Reaction R00261. No gene is listed for this step.
(2) 4-Aminobutanoate <=> Succinate semialdehyde. 4-Aminobutanoate + 2-Oxoglutarate <=> Succinate semialdehyde + L-Glutamate (R01648, EC 2.6.1.19). Catalysed by 4-aminobutyrate aminotransferase: HUN01_33940.
(3) Succinate semialdehyde <=> Succinate. Succinate semialdehyde + NAD+ + H2O <=> Succinate + NADH + H+ (R00713, EC 1.2.1.16). Catalysed by succinate-semialdehyde dehydrogenase / glutarate-semialdehyde dehydrogenase: HUN01_07835. Alternatively: Succinate semialdehyde + NADP+ + H2O <=> Succinate + NADPH + H+ (R00714, EC 1.2.1.16, 1.2.1.79). Catalysed by succinate-semialdehyde dehydrogenase / glutarate-semialdehyde dehydrogenase: HUN01_07835.

C1-unit interconversion, prokaryotes (module M00140, partly present)
(1) Tetrahydrofolate <=> 5,10-Methylenetetrahydrofolate. Reaction R00945 (HUN01_17705), as in step 6 of module M00532.
(2) 5,10-Methylenetetrahydrofolate <=> 5,10-Methenyltetrahydrofolate. 5,10-Methylenetetrahydrofolate + NADP+ <=> 5,10-Methenyltetrahydrofolate + NADPH (R01220, EC 1.5.1.5). Catalysed by methylenetetrahydrofolate dehydrogenase (NADP+) / methenyltetrahydrofolate cyclohydrolase: folD (HUN01_15435).
(3) 5,10-Methenyltetrahydrofolate <=> 10-Formyltetrahydrofolate. 5,10-Methenyltetrahydrofolate + H2O <=> 10-Formyltetrahydrofolate + H+ (R01655, EC 3.5.4.9). Catalysed by methylenetetrahydrofolate dehydrogenase (NADP+) / methenyltetrahydrofolate cyclohydrolase: folD.
(4) 10-Formyltetrahydrofolate <=> Tetrahydrofolate. Reaction R00943. No gene is listed for this step.

Isoleucine biosynthesis, pyruvate => 2-oxobutanoate (module M00535, partly present)
(1) Pyruvate <=> (R)-2-Methylmalate. Reaction R07399. No gene is listed for this step.
(2) (R)-2-Methylmalate <=> 2-Methylmaleate. (R)-2-Methylmalate <=> 2-Methylmaleate + H2O (R03896, EC 4.2.1.35). Catalysed by 3-isopropylmalate/(R)-2-methylmalate dehydratase large subunit: leuC; 3-isopropylmalate/(R)-2-methylmalate dehydratase small subunit: leuD.
(3) 2-Methylmaleate <=> D-erythro-3-Methylmalate. 2-Methylmaleate + H2O <=> D-erythro-3-Methylmalate (R03898, EC 4.2.1.35). Catalysed by 3-isopropylmalate/(R)-2-methylmalate dehydratase large subunit: leuC; 3-isopropylmalate/(R)-2-methylmalate dehydratase small subunit: leuD.
(4) D-erythro-3-Methylmalate <=> 2-Oxobutanoate. 2-Oxobutanoate + CO2 + NADH + H+ <=> D-erythro-3-Methylmalate + NAD+ (R00994, EC 1.1.1.85). Catalysed by 3-isopropylmalate dehydrogenase: leuB.

Purine degradation, xanthine => urea (module M00546, partly present)
(1) Xanthine <=> Urate. Reaction R02103 (HUN01_20155, HUN01_20160, HUN01_20165), as in step 7 of module M00958.
(2) Urate <=> 5-Hydroxyisourate. Urate + NADH + H+ + Oxygen <=> 5-Hydroxyisourate + NAD+ + H2O (R09514, EC 1.14.13.113). Catalysed by FAD-dependent urate hydroxylase: HUN01_01880, HUN01_02840.
(3) 5-Hydroxyisourate <=> 5-Hydroxy-2-oxo-4-ureido-2,5-dihydro-1H-imidazole-5-carboxylate. Reaction R06601. No gene is listed for this step.
(4) 5-Hydroxy-2-oxo-4-ureido-2,5-dihydro-1H-imidazole-5-carboxylate <=> (S)-Allantoin. Reaction R06604. No gene is listed for this step.
(5) (S)-Allantoin <=> Allantoate. (S)-Allantoin + H2O <=> Allantoate (R02425, EC 3.5.2.5). Catalysed by allantoinase: HUN01_27770.
(6) Allantoate <=> Urea. Reaction R02422. No gene is listed for this step.

Guanine ribonucleotide degradation, GMP => Urate (module M00959, partly present)
(1) GMP <=> Guanosine. GMP + H2O <=> Guanosine + Orthophosphate (R01227, EC 3.1.3.5). Catalysed by 5'/3'-nucleotidase: surE; 5'-nucleotidase / UDP-sugar diphosphatase: HUN01_12235.
(2) Guanosine <=> Guanine. Guanosine + Orthophosphate <=> Guanine + alpha-D-Ribose 1-phosphate (R02147, EC 2.4.2.1). Catalysed by purine-nucleoside/S-methyl-5'-thioadenosine phosphorylase / adenosine deaminase: pgeF.
(3) Guanine <=> Xanthine. Reaction R01676. No gene is listed for this step.
(4) Xanthine <=> Urate. Reaction R02103 (HUN01_20155, HUN01_20160, HUN01_20165), as in step 7 of module M00958.

Thiamine salvage pathway, HMP/HET => TMP (module M00899, partly present)
(1) 5-(2-Hydroxyethyl)-4-methylthiazole <=> 4-Methyl-5-(2-phosphooxyethyl)thiazole. Reaction R04448. No gene is listed for this step.
(2) New starting compound: 4-Amino-5-hydroxymethyl-2-methylpyrimidine <=> 4-Amino-2-methyl-5-(phosphooxymethyl)pyrimidine. ATP + 4-Amino-5-hydroxymethyl-2-methylpyrimidine <=> ADP + 4-Amino-2-methyl-5-(phosphooxymethyl)pyrimidine (R03471, EC 2.7.1.49). Catalysed by hydroxymethylpyrimidine/phosphomethylpyrimidine kinase: thiD.
(3) 4-Amino-2-methyl-5-(phosphooxymethyl)pyrimidine <=> 4-Amino-5-hydroxymethyl-2-methylpyrimidine diphosphate. Reaction R04509 (thiD), as in step 7 of module M00127.
(4) 4-Amino-5-hydroxymethyl-2-methylpyrimidine diphosphate + 4-Methyl-5-(2-phosphooxyethyl)thiazole <=> Thiamin monophosphate. 4-Amino-5-hydroxymethyl-2-methylpyrimidine diphosphate + 4-Methyl-5-(2-phosphooxyethyl)thiazole <=> Diphosphate + Thiamin monophosphate (R03223, EC 2.5.1.3). Catalysed by thiamine-phosphate pyrophosphorylase: HUN01_29275.

Polyamine biosynthesis, arginine => agmatine => putrescine => spermidine (module M00133, partly present)
(1) L-Arginine <=> Agmatine. L-Arginine <=> Agmatine + CO2 (R00566, EC 4.1.1.19). Catalysed by arginine decarboxylase: speA (HUN01_31360).
(2) Agmatine <=> Putrescine. Agmatine + H2O <=> Putrescine + Urea (R01157, EC 3.5.3.11). Catalysed by agmatinase: HUN01_10740.
(3) New starting compound: S-Adenosyl-L-methionine <=> S-Adenosylmethioninamine. Reaction R00178. No gene is listed for this step.
(4) S-Adenosylmethioninamine + Putrescine <=> Spermidine. Reaction R01920. No gene is listed for this step.

Triacylglycerol biosynthesis (module M00089, partly present)
(1) sn-Glycerol 3-phosphate <=> 1-Acyl-sn-glycerol 3-phosphate. Reaction R00851. No gene is listed for this step.
(2) 1-Acyl-sn-glycerol 3-phosphate <=> Phosphatidate. Phosphatidate + CoA <=> 1-Acyl-sn-glycerol 3-phosphate + Acyl-CoA (R02241, EC 2.3.1.51). Catalysed by 1-acyl-sn-glycerol-3-phosphate acyltransferase: HUN01_27565.
(3) Phosphatidate <=> 1,2-Diacyl-sn-glycerol. Reaction R02239. No gene is listed for this step.
(4) 1,2-Diacyl-sn-glycerol <=> Triacylglycerol. Triacylglycerol + CoA <=> 1,2-Diacyl-sn-glycerol + Acyl-CoA (R02251, EC 2.3.1.20). Catalysed by diacylglycerol/phytol O-acyltransferase: HUN01_34525.

UDP-GalNAcA biosynthesis, UDP-GlcNAc => UDP-GalNAcA (module M01036, partly present)
(1) UDP-N-acetyl-alpha-D-glucosamine <=> UDP-N-acetyl-2-amino-2-deoxy-D-glucuronate. UDP-N-acetyl-alpha-D-glucosamine + 2 NAD+ + H2O <=> UDP-N-acetyl-2-amino-2-deoxy-D-glucuronate + 2 NADH + 2 H+ (R00421, EC 1.1.1.136). Catalysed by UDP-N-acetyl-D-glucosamine/UDP-N-acetyl-D-galactosamine dehydrogenase: HUN01_29080.
(2) UDP-N-acetyl-2-amino-2-deoxy-D-glucuronate <=> UDP-N-acetyl-D-galactosaminuronic acid. Reaction R08706. No gene is listed for this step.
(3) From the substrate of step 1: UDP-N-acetyl-alpha-D-glucosamine <=> UDP-N-acetyl-D-galactosamine. Reaction R00418. No gene is listed for this step.
(4) UDP-N-acetyl-D-galactosamine <=> UDP-N-acetyl-D-galactosaminuronic acid. UDP-N-acetyl-D-galactosamine + 2 NAD+ + H2O <=> UDP-N-acetyl-D-galactosaminuronic acid + 2 NADH + 2 H+ (R06894, EC 1.1.1.-). Catalysed by UDP-N-acetyl-D-glucosamine/UDP-N-acetyl-D-galactosamine dehydrogenase: HUN01_29080.

Further reactions
- 3-Oxopropanoate <=> 3-Hydroxypropanoate. 3-Hydroxypropanoate + NADP+ <=> 3-Oxopropanoate + NADPH + H+ (R09289, EC 1.1.1.-). Catalysed by 3-hydroxy acid dehydrogenase / malonic semialdehyde reductase: HUN01_17480.
- trans,trans-Farnesyl diphosphate <=> Presqualene diphosphate. 2 trans,trans-Farnesyl diphosphate <=> Diphosphate + Presqualene diphosphate (R00702, EC 2.5.1.21). Catalysed by farnesyl-diphosphate farnesyltransferase: HUN01_10770.
- Presqualene diphosphate <=> Squalene. Presqualene diphosphate + NADPH + H+ <=> Diphosphate + Squalene + NADP+ (R02872, EC 2.5.1.21). Catalysed by farnesyl-diphosphate farnesyltransferase: HUN01_10770.
- Pyruvate <=> Phosphoenolpyruvate. ATP + Pyruvate + H2O <=> AMP + Phosphoenolpyruvate + Orthophosphate (R00199, EC 2.7.9.2). Catalysed by pyruvate, water dikinase: HUN01_07375, ppsA (HUN01_17515), HUN01_30960.
- 2-Oxoglutarate + Acetyl-CoA <=> (R)-2-Hydroxybutane-1,2,4-tricarboxylate. Acetyl-CoA + H2O + 2-Oxoglutarate <=> (R)-2-Hydroxybutane-1,2,4-tricarboxylate + CoA (R00271, EC 2.3.3.14). Catalysed by homocitrate synthase: lysS (HUN01_23180); homocitrate synthase NifV: nifV (HUN01_22765).
- 2-Oxoglutarate <=> L-Glutamate. L-Glutamate + NADP+ + H2O <=> 2-Oxoglutarate + Ammonia + NADPH + H+ (R00248, EC 1.4.1.3). Catalysed by glutamate dehydrogenase (NAD(P)+): HUN01_13870.
- 5'-Methylthioadenosine <=> S-Methyl-5-thio-D-ribose 1-phosphate. 5'-Methylthioadenosine + Orthophosphate <=> Adenine + S-Methyl-5-thio-D-ribose 1-phosphate (R01402, EC 2.4.2.28). Catalysed by 5'-methylthioadenosine phosphorylase: HUN01_08240; purine-nucleoside/S-methyl-5'-thioadenosine phosphorylase / adenosine deaminase: pgeF.
- S-Methyl-5-thio-D-ribose 1-phosphate <=> S-Methyl-5-thio-D-ribulose 1-phosphate (R04420, EC 5.3.1.23). Catalysed by methylthioribose-1-phosphate isomerase: mtnA (HUN01_23875).
- 1,2-Dihydroxy-5-(methylthio)pent-1-en-3-one <=> 4-Methylthio-2-oxobutanoic acid. 1,2-Dihydroxy-5-(methylthio)pent-1-en-3-one + Oxygen <=> 4-Methylthio-2-oxobutanoic acid + Formate (R07364, EC 1.13.11.54). Catalysed by 1,2-dihydroxy-3-keto-5-methylthiopentene dioxygenase: HUN01_11430.
- trans-Anhydromevalonate 5-phosphate <=> Isopentenyl phosphate. trans-Anhydromevalonate 5-phosphate <=> Isopentenyl phosphate + CO2 (R12895, EC 4.1.1.126). Catalysed by flavin prenyltransferase: HUN01_31245.
- Dolichyl phosphate D-mannose + [Protein]-L-serine <=> (Man)1 (Ser/Thr)1. Dolichyl phosphate D-mannose + [Protein]-L-serine <=> Dolichyl phosphate + G13027 (R07620, EC 2.4.1.109). Catalysed by dolichyl-phosphate-mannose-protein mannosyltransferase: HUN01_17535.
- 5-Oxopentanoate <=> Glutarate. 5-Oxopentanoate + NAD+ + H2O <=> Glutarate + NADH + H+ (R02401, EC 1.2.1.20). Catalysed by succinate-semialdehyde dehydrogenase / glutarate-semialdehyde dehydrogenase: HUN01_07835.
- (S)-2-Hydroxyglutarate <=> 2-Oxoglutarate. (S)-2-Hydroxyglutarate + Quinone <=> 2-Oxoglutarate + Hydroquinone (R12217, EC 1.1.5.13). Catalysed by (S)-2-hydroxyglutarate dehydrogenase: lhgO (HUN01_19400).
- L-2-Aminoadipate <=> 2-Oxoadipate. L-2-Aminoadipate + 2-Oxoglutarate <=> 2-Oxoadipate + L-Glutamate (R01939, EC 2.6.1.39). Catalysed by 2-aminoadipate transaminase: HUN01_10650.
- UDP-N-acetyl-alpha-D-glucosamine <=> UDP-3-O-(3-hydroxytetradecanoyl)-N-acetylglucosamine. (3R)-3-Hydroxytetradecanoyl-[acyl-carrier protein] + UDP-N-acetyl-alpha-D-glucosamine <=> Acyl-carrier protein + UDP-3-O-(3-hydroxytetradecanoyl)-N-acetylglucosamine (R04567, EC 2.3.1.129). Catalysed by UDP-N-acetylglucosamine acyltransferase: lpxA (HUN01_12685).
- UDP-3-O-(3-hydroxytetradecanoyl)-N-acetylglucosamine <=> UDP-3-O-(3-hydroxytetradecanoyl)-D-glucosamine. UDP-3-O-(3-hydroxytetradecanoyl)-N-acetylglucosamine + H2O <=> UDP-3-O-(3-hydroxytetradecanoyl)-D-glucosamine + Acetate (R04587, EC 3.5.1.108). Catalysed by UDP-3-O-[3-hydroxymyristoyl] N-acetylglucosamine deacetylase: HUN01_12675.
- UDP-3-O-(3-hydroxytetradecanoyl)-D-glucosamine <=> UDP-2,3-bis(3-hydroxytetradecanoyl)glucosamine. UDP-3-O-(3-hydroxytetradecanoyl)-D-glucosamine + (3R)-3-Hydroxytetradecanoyl-[acyl-carrier protein] <=> UDP-2,3-bis(3-hydroxytetradecanoyl)glucosamine + Acyl-carrier protein (R04550, EC 2.3.1.191). Catalysed by UDP-3-O-[3-hydroxymyristoyl] glucosamine N-acyltransferase: lpxD (HUN01_26690).
- UDP-2,3-bis(3-hydroxytetradecanoyl)glucosamine + Lipid X <=> Lipid A disaccharide. UDP-2,3-bis(3-hydroxytetradecanoyl)glucosamine + Lipid X <=> UDP + Lipid A disaccharide (R04606, EC 2.4.1.182). Catalysed by lipid-A-disaccharide synthase: lpxB (HUN01_12690).
- Uridine <=> alpha-D-Ribose 1-phosphate. Uridine + Orthophosphate <=> Uracil + alpha-D-Ribose 1-phosphate (R01876, EC 2.4.2.3). Catalysed by uridine phosphorylase: HUN01_06480.
- Chorismate <=> 4-Hydroxybenzoate. 4-Hydroxybenzoate + Pyruvate <=> Chorismate (R01302, EC 4.1.3.40). Catalysed by chorismate lyase: HUN01_17975.
- 4-Hydroxybenzoate + all-trans-Polyprenyl diphosphate <=> 4-Hydroxy-3-polyprenylbenzoate. all-trans-Polyprenyl diphosphate + 4-Hydroxybenzoate <=> 4-Hydroxy-3-polyprenylbenzoate + Diphosphate (R05000, EC 2.5.1.39). Catalysed by 4-hydroxybenzoate polyprenyltransferase: HUN01_33815.
- 4-Hydroxy-3-polyprenylbenzoate <=> 2-Polyprenylphenol. 2-Polyprenylphenol + CO2 <=> 4-Hydroxy-3-polyprenylbenzoate (R04985, EC 4.1.1.98). Catalysed by 4-hydroxy-3-polyprenylbenzoate decarboxylase: HUN01_34150; flavin prenyltransferase: HUN01_31245.
- 2-Polyprenyl-6-methoxyphenol <=> 2-Methoxy-6-all-trans-polyprenyl-1,4-benzoquinol. 2-Polyprenyl-6-methoxyphenol + Oxygen <=> 2-Methoxy-6-all-trans-polyprenyl-1,4-benzoquinol + H2O (R12658, EC 1.14.13.-). Catalysed by 2-octaprenyl-6-methoxyphenol hydroxylase: HUN01_01480, HUN01_05115.
- Xylitol <=> D-Xylulose. Xylitol + NAD+ <=> D-Xylulose + NADH + H+ (R01896, EC 1.1.1.14). Catalysed by L-iditol 2-dehydrogenase: HUN01_14220, HUN01_29510.
- N-Succinyl-2-L-amino-6-oxoheptanedioate <=> N-Succinyl-LL-2,6-diaminoheptanedioate. N-Succinyl-LL-2,6-diaminoheptanedioate + 2-Oxoglutarate <=> N-Succinyl-2-L-amino-6-oxoheptanedioate + L-Glutamate (R04475, EC 2.6.1.17). Catalysed by acetylornithine/N-succinyldiaminopimelate aminotransferase: HUN01_25870.
